Clostridioides_difficile_630_SEED_model (csbl/Jenior_CdifficileGENRE_2021): Exchange and demand reactions
Organism: Clostridioides difficile 630
70 reactions.

Boundary reactions, extracellular_0, both ways: H2O; Mg; fe3; O2; CO2; Cl-; H+; Dephospho-CoA; Co2+; dTMP; Lanosterol; D-Glutamate; N-Acetyl-D-mannosamine; L-Isoleucine; Niacin; Glycerol-3-phosphate; L-Serine; L-Tyrosine; PPi; dATP; Aminoethanol; L-Arginine; NH3; Ala-Gln; Sulfite; L-Glutamate; Putrescine; L-Tryptophan; L-Phenylalanine; Gly-Met; 3',5'-Cyclic CMP; Heme; N2; Dextrin; Cu2+; L-Valine; Deoxyguanosine; K+; Mn2+; L-Asparagine; Spermidine; Zn2+; CoA; meso-2,6-Diaminopimelate; Ca2+; GTP; TTP; Nitrite; NADP; Cobinamide; S-Adenosyl-L-methionine; N-Acetyl-D-glucosamine; D-Alanine; L-Histidine; L-Proline; L-Leucine; Thiamin; Riboflavin; Folate; Glycine; H2; Pyridoxal; Menaquinone 7; L-Threonine; Guanosine; Oxidized glutathione; hexadecenoate; ocdca; L-Lysine.

Boundary reactions, cytosol_0, both ways: Biomass.